biotin-carboxyl carrier protein assembly in Prevotella sp.
Subsystem of Prevotella_sp._TF2-5_[PrespTF25_FD]-draft (thh32/MiMiC2), a genome-scale metabolic model of Prevotella sp.. It holds 3 reactions and 1 gene.

1. Acetyl-CoA carbon-dioxide ligase (rxn05321_c0), EC 2.1.3.15
   Acetyl-CoA + carboxybiotin => Malonyl-CoA + BIOT  (cytosol)
   Genes: scaffold00009_44109_42538

2. biotin-carboxyl-carrier-protein:carbon-dioxide ligase (ADP-forming) (rxn06672_c0), EC 6.3.4.14
   ATP + H2CO3 + Holo-[carboxylase] => H+ + ADP + Phosphate + Carboxybiotin-carboxyl-carrier protein  (cytosol)
   Genes: scaffold00009_44109_42538

3. Acetyl-CoA:carbon-dioxide ligase (ADP-forming) (rxn06673_c0), EC 2.1.3.15
   Acetyl-CoA + Carboxybiotin-carboxyl-carrier protein => Malonyl-CoA + Holo-[carboxylase]  (cytosol)
   Genes: scaffold00009_44109_42538